Pathway: Integrated stress response (ISR) signaling pathway - Rhodoferax sp. GW822-FHT02A01
KEGG pathway rhog04156
Organism: Rhodoferax sp. GW822-FHT02A01 (Prokaryotes > Bacteria > Betaproteobacteria > Rhodoferax)
Genes are placed on KEGG's reference pathway by orthology. The organism may not use every step.
Only part of this genome's gene assignments is listed here.
Class: Cellular Processes > Cell growth and death

[Genes]
* dnaK (AAGF34_22795): molecular chaperone DnaK [K04043]
* groL (AAGF34_14045): chaperonin GroEL [K04077; EC 5.6.1.7]
